Pentose and glucuronate interconversions in Escherichia coli DEC13D
Subsystem of AGORA2 Escherichia coli DEC13D, a genome-scale metabolic model of Escherichia coli DEC13D, version 2.01. It holds 30 reactions and 49 genes.

1. 2-dehydro-3-deoxy-D-pentonate aldolase
   2-Dehydro-3-deoxy-L-pentonate ⇌ glycolaldehyde + Pyruvate  (cytosol)
   Genes: WP_001198699.1

2. 2-Dehydro-3-deoxy-D-fuconate glycolaldehyde
   2-Dehydro-3-deoxy-D-fuconate ⇌ (R)-lactaldehyde + Pyruvate  (cytosol)
   Genes: WP_001198699.1

3. lacaldehyde reductase (R-propane-1,2-diol forming), EC 1.1.1.77
   proton + (R)-lactaldehyde + Nicotinamide adenine dinucleotide - reduced ⇌ (R)-propane-1,2-diol + Nicotinamide adenine dinucleotide  (cytosol)
   Genes: BE23_RS08655 or WP_000013588.1

4. arabinose-5-phosphate isomerase, EC 5.3.1.13
   D-ribulose 5-phosphate(2-) ⇌ D-Arabinose 5-phosphate  (cytosol)
   Genes: BE23_RS06510 or BE23_RS08430

5. ATP:D-arabinose 5-phosphotransferase
   D-Arabinose + ATP ⇌ ADP + D-Arabinose 5-phosphate + proton  (cytosol)
   Genes: BE23_RS04205

6. altronate hydrolase, EC 4.2.1.7
   D-Altronate → 2-Dehydro-3-deoxy-D-gluconate + Water  (cytosol)
   Genes: BE23_RS07050

7. 2-dehydro-3-deoxygluconokinase, EC 2.7.1.178, 2.7.1.45
   2-Dehydro-3-deoxy-D-gluconate + ATP → 2-Dehydro-3-deoxy-D-gluconate 6-phosphate + ADP + proton  (cytosol)
   Genes: BE23_RS05100

8. 2-deoxy-D-gluconate 3-dehydrogenase
   2-Dehydro-3-deoxy-D-gluconate + Nicotinamide adenine dinucleotide ⇌ 2,5-Diketo-3-deoxy-D-gluconate + proton + Nicotinamide adenine dinucleotide - reduced  (cytosol)
   Genes: BE23_RS08435 or BE23_RS01525 or WP_000603518.1

9. L-arabinose isomerase, EC 5.3.1.4
   L-arabinose ⇌ L-Ribulose  (cytosol)
   Genes: (BE23_RS22625 or WP_000151734.1) or (BE23_RS12400 or BE23_RS14930 or WP_001170701.1 or BE23_RS12330)

10. 2-deoxy-D-gluconate 3-dehydrogenase
   2-Deoxy-D-gluconate + Nicotinamide adenine dinucleotide ⇌ 3-Dehydro-2-deoxy-D-gluconate + proton + Nicotinamide adenine dinucleotide - reduced  (cytosol)
   Genes: BE23_RS08435 or BE23_RS01525 or WP_000603518.1

11. D ribose aldose ketose isomerase
   D-ribose ⇌ D-ribulose  (cytosol)
   Genes: BE23_RS16215

12. L-Galactono-1,4-lactone:oxygen 3-oxidoreductase
   L-Galactono-1,4-lactone + O2 ⇌ L-ascorbate + Hydrogen peroxide + proton  (cytosol)
   Genes: WP_000853970.1

13. D-Gluconate:NAD+ 5-oxidoreductase
   D-gluconate + Nicotinamide adenine dinucleotide ⇌ 5-Dehydro-D-gluconate + proton + Nicotinamide adenine dinucleotide - reduced  (cytosol)
   Genes: WP_000345754.1

14. D-Galactono-1,4-lactone hydroxyacylhydrolase
   gamma-D-Galactonolactone + Water ⇌ D-Galactonate + proton  (cytosol)
   Genes: WP_000635545.1

15. ATP:D-galacturonate 1-phosphotransferase
   ATP + D-Galacturonate ⇌ ADP + D-Galacturonate 1-phosphate  (cytosol)
   Genes: WP_001295424.1

16. glucuronate isomerase (D-glucuronate), EC 5.3.1.12
   D-glucuronate ⇌ D-Fructuronate  (cytosol)
   Genes: (WP_000187441.1 or BE23_RS07045) or WP_000586435.1

17. Mannonate oxidoreductase, EC 1.1.1.57
   D-Mannonate + Nicotinamide adenine dinucleotide ⇌ D-Fructuronate + proton + Nicotinamide adenine dinucleotide - reduced  (cytosol)
   Genes: (WP_000527756.1 or WP_000848214.1 or BE23_RS00660 or BE23_RS15110) or WP_000208194.1

18. glucuronate isomerase (D-galacturonate), EC 5.3.1.12
   D-Galacturonate ⇌ D-Tagaturonate  (cytosol)
   Genes: (BE23_RS07045 or WP_000187441.1) or WP_000586435.1

19. tagaturonate reductase, EC 1.1.1.58
   D-Altronate + Nicotinamide adenine dinucleotide ⇌ proton + Nicotinamide adenine dinucleotide - reduced + D-Tagaturonate  (cytosol)
   Genes: WP_000854633.1 or BE23_RS15240

20. 3-keto-L-gulonate 6-phosphate decarboxylase, EC 4.1.1.85
   3-keto-L-gulonate-6-phosphate + proton → Carbon dioxide + L-Xylulose 5-phosphate  (cytosol)
   Genes: BE23_RS01135

21. L-ribulose-5-phosphate 3-epimerase, EC 5.1.3.22, 5.-.-.-
   L-Ribulose 5-phosphate ⇌ L-Xylulose 5-phosphate  (cytosol)
   Genes: 868199.3.3721_38.peg

22. D-mannonate hydrolyase, EC 4.2.1.8
   D-Mannonate → 2-Dehydro-3-deoxy-D-gluconate + Water  (cytosol)
   Genes: BE23_RS00665 or WP_000438565.1

23. ATP:D-ribulose-5-phosphate 1-phosphotransferase, EC 2.7.1.19
   ATP + D-ribulose 5-phosphate(2-) ⇌ ADP + proton + D-Ribulose 1,5-bisphosphate  (cytosol)
   Genes: WP_001274680.1 or BE23_RS22975

24. L-ribulose-phosphate 4-epimerase, EC 5.1.3.4
   L-Ribulose 5-phosphate ⇌ D-xylulose 5-phosphate(2-)  (cytosol)
   Genes: WP_000888668.1 or BE23_RS22630

25. Rhamnulokinase, EC 2.7.1.5
   ATP + L-xylulose ⇌ ADP + proton + L-Xylulose 1-phosphate  (cytosol)
   Genes: WP_000144045.1 or BE23_RS03120

26. UDP-glucose 4,6-hydro-lyase (UDP-4-dehydro-6-deoxy-D-glucose-forming)
   UDPglucose ⇌ Water + UDP-4-dehydro-6-deoxy-D-glucose  (cytosol)
   Genes: WP_000438565.1 or BE23_RS00665

27. UDPglucoseNAD+ oxidoreductase, EC 1.1.1.22
   Water + 2 Nicotinamide adenine dinucleotide + UDPglucose ⇌ 3 proton + 2 Nicotinamide adenine dinucleotide - reduced + UDP-D-glucuronate  (cytosol)
   Genes: WP_000704839.1 or BE23_RS12450

28. xylose isomerase, EC 5.3.1.5
   aldehydo-D-xylose ⇌ D-xylulose  (cytosol)
   Genes: (WP_001149592.1 or BE23_RS04865) or (WP_000790009.1 or BE23_RS02255)

29. 3-Dehydro-L-gulonate:NAD+ 2-oxidoreductase, EC 1.1.1.130
   3-dehydro-L-gulonate + Nicotinamide adenine dinucleotide phosphate ⇌ (4R,5S)-4,5,6-trihydroxy-2,3-dioxohexanoate + proton + Nicotinamide adenine dinucleotide phosphate - reduced  (cytosol)
   Genes: BE23_RS04820 or BE23_RS04820

30. 2,3 dioxo-L-gulonate reductase, EC 1.1.1.-
   (4R,5S)-4,5,6-trihydroxy-2,3-dioxohexanoate + proton + Nicotinamide adenine dinucleotide - reduced → 3-dehydro-L-gulonate + Nicotinamide adenine dinucleotide  (cytosol)
   Genes: BE23_RS04820 or BE23_RS04820

Genes: WP_001198699.1, BE23_RS04820, BE23_RS06510, BE23_RS08430, BE23_RS07050, BE23_RS04205, BE23_RS22625, WP_000151734.1, BE23_RS12400, BE23_RS14930, WP_001170701.1, BE23_RS12330, BE23_RS05100, BE23_RS08435, BE23_RS01525, WP_000603518.1, BE23_RS16215, WP_000853970.1, WP_000345754.1, WP_000635545.1, WP_001295424.1, WP_000187441.1, BE23_RS07045, WP_000586435.1, BE23_RS01135, BE23_RS08655, WP_000013588.1, WP_000527756.1, WP_000848214.1, BE23_RS00660, BE23_RS15110, WP_000208194.1, BE23_RS00665, WP_000438565.1, WP_001274680.1, BE23_RS22975, 868199.3.3721_38.peg, WP_000888668.1, BE23_RS22630, WP_000144045.1, BE23_RS03120, WP_000854633.1, BE23_RS15240, WP_000704839.1, BE23_RS12450, WP_001149592.1, BE23_RS04865, WP_000790009.1, BE23_RS02255